One subsystem of iAO358 (opencobra/m_model_collection), a genome-scale metabolic model of an organism or community that the file does not name: 135 reactions.
The model file names no subsystems; reactions are grouped by the subsystem or pathway that their identifiers have in BiGG, VMH, KEGG or MetaCyc, so a group may be only a fragment of its pathway.

reaction | equation | compartment | EC | gene rule | PMID
amyY | H2O [cytoplasm] + amylose [cytoplasm] => alpha-dextrin [extracellular] | several | - | - | -
dexA | alpha-dextrin [extracellular] => D-glucose [cytoplasm] | several | - | - | -
amyY | H2O [cytoplasm] + glycogen [cytoplasm] => alpha-dextrin [extracellular] | several | - | - | -
ptnC | GLUCext [extracellular] + phosphoenolpyruvate [cytoplasm] => D-glucose 6-phosphate [cytoplasm] + pyruvate [cytoplasm] | several | - | - | -
pPYR | H(+) [cytoplasm] + pyruvate [cytoplasm] <=> PYRext [extracellular] + H(+)ext [extracellular] | several | - | - | -
pGLUC | GLUCext [extracellular] + H(+)ext [extracellular] => H(+) [cytoplasm] + D-glucose [cytoplasm] | several | - | - | -
gntP | H(+)ext [extracellular] + GLCNext [extracellular] <=> H(+) [cytoplasm] + D-gluconate [cytoplasm] | several | - | - | -
lacS | H(+)ext [extracellular] + LACText [extracellular] <=> lactose [cytoplasm] + H(+) [cytoplasm] | several | - | - | -
maeP | H(+)ext [extracellular] + MALAext [extracellular] <=> H(+) [cytoplasm] + (S)-malate [cytoplasm] | several | - | - | -
mleP | MALAext [extracellular] <=> (S)-malate [cytoplasm] | several | - | - | -
malF | H(+)ext [extracellular] + MALText [extracellular] <=> maltose [cytoplasm] + H(+) [cytoplasm] | several | - | - | -
malG | H(+)ext [extracellular] + MALText [extracellular] <=> maltose [cytoplasm] + H(+) [cytoplasm] | several | - | - | -
rbsC | H(+)ext [extracellular] + RIBext [extracellular] <=> H(+) [cytoplasm] + D-ribose [cytoplasm] | several | - | - | -
rbsD | H(+)ext [extracellular] + RIBext [extracellular] <=> H(+) [cytoplasm] + D-ribose [cytoplasm] | several | - | - | -
uxuT | GLNText [extracellular] + H(+)ext [extracellular] <=> D-glucoronate [cytoplasm] + H(+) [cytoplasm] | several | - | - | -
xylT | H(+)ext [extracellular] + XYLext [extracellular] <=> D-xylose [cytoplasm] + H(+) [cytoplasm] | several | - | - | -
xynT | H(+)ext [extracellular] + XYLext [extracellular] <=> D-xylose [cytoplasm] + H(+) [cytoplasm] | several | - | - | -
xynT | H(+)ext [extracellular] + XYLANext [extracellular] <=> H(+) [cytoplasm] + 1,4-beta-D-xylan [cytoplasm] | several | - | - | -
pGALC | H(+)ext [extracellular] + GALCext [extracellular] <=> D-galactose [cytoplasm] + H(+) [cytoplasm] | several | - | - | -
pSUCR | H(+)ext [extracellular] + SUCRext [extracellular] <=> sucrose [cytoplasm] + H(+) [cytoplasm] | several | - | - | -
brnQ | LEUext [extracellular] + H(+)ext [extracellular] <=> H(+) [cytoplasm] + L-leucine [cytoplasm] | several | - | - | -
brnQ | ILEext [extracellular] + H(+)ext [extracellular] <=> L-isoleucine [cytoplasm] + H(+) [cytoplasm] | several | - | - | -
brnQ | H(+)ext [extracellular] + VALext [extracellular] <=> H(+) [cytoplasm] + L-valine [cytoplasm] | several | - | - | -
pALA | ALAext [extracellular] + H(+)ext [extracellular] <=> H(+) [cytoplasm] + L-alanine [cytoplasm] | several | - | - | -
pGLY | GLYext [extracellular] + H(+)ext [extracellular] <=> H(+) [cytoplasm] + glycine [cytoplasm] | several | - | - | -
pSER | H(+)ext [extracellular] + SERext [extracellular] <=> L-serine [cytoplasm] + H(+) [cytoplasm] | several | - | - | -
pTHR | H(+)ext [extracellular] + THRext [extracellular] <=> H(+) [cytoplasm] + L-threonine [cytoplasm] | several | - | - | -
lysP | H(+)ext [extracellular] + LYSext [extracellular] <=> H(+) [cytoplasm] + L-lysine [cytoplasm] | several | - | - | -
lysQ | H(+)ext [extracellular] + LYSext [extracellular] <=> H(+) [cytoplasm] + L-lysine [cytoplasm] | several | - | - | -
pPHE | H(+)ext [extracellular] + PHEext [extracellular] <=> L-phenylalanine [cytoplasm] + H(+) [cytoplasm] | several | - | - | -
pTYR | TYRext [extracellular] + H(+)ext [extracellular] <=> H(+) [cytoplasm] + L-tyrosine [cytoplasm] | several | - | - | -
pTRP | H(+)ext [extracellular] + TRPext [extracellular] <=> H(+) [cytoplasm] + L-tryptophan [cytoplasm] | several | - | - | -
pHIS | HISext [extracellular] + H(+)ext [extracellular] <=> L-histidine [cytoplasm] + H(+) [cytoplasm] | several | - | - | -
pCYS | CYSext [extracellular] + H(+)ext [extracellular] <=> L-cysteine [cytoplasm] + H(+) [cytoplasm] | several | - | - | -
pMET | METext [extracellular] + H(+)ext [extracellular] <=> H(+) [cytoplasm] + L-methionine [cytoplasm] | several | - | - | -
pASP | H(+)ext [extracellular] + ASPext [extracellular] <=> L-aspartate [cytoplasm] + H(+) [cytoplasm] | several | - | - | -
pASN | H(+)ext [extracellular] + ASNext [extracellular] <=> H(+) [cytoplasm] + L-asparagine [cytoplasm] | several | - | - | -
dtpT | DPEPext [extracellular] + H(+)ext [extracellular] => dipeptide [cytoplasm] + H(+) [cytoplasm] | several | - | - | -
dtpT | H(+)ext [extracellular] + TPEPext [extracellular] => H(+) [cytoplasm] + tripeptide [cytoplasm] | several | - | - | -
pbuX | XANext [extracellular] + H(+)ext [extracellular] <=> H(+) [cytoplasm] + xanthine [cytoplasm] | several | - | - | -
pyrP | URAext [extracellular] + H(+)ext [extracellular] <=> uracil [cytoplasm] + H(+) [cytoplasm] | several | - | - | -
pCYST | CYSText [extracellular] + H(+)ext [extracellular] <=> H(+) [cytoplasm] + cytosine [cytoplasm] | several | - | - | -
pADE | ADEext [extracellular] + H(+)ext [extracellular] <=> adenine [cytoplasm] + H(+) [cytoplasm] | several | - | - | -
pGNN | GNNext [extracellular] + H(+)ext [extracellular] <=> guanine [cytoplasm] + H(+) [cytoplasm] | several | - | - | -
pHYXN | H(+)ext [extracellular] + HYXNext [extracellular] <=> hypoxanthine [cytoplasm] + H(+) [cytoplasm] | several | - | - | -
pTHI | H(+)ext [extracellular] + THIext [extracellular] => thiamin [cytoplasm] + H(+) [cytoplasm] | several | - | - | -
pRIBF | H(+)ext [extracellular] + RIBFext [extracellular] => H(+) [cytoplasm] + riboflavin [cytoplasm] | several | - | - | -
pPAN | PANext [extracellular] + H(+)ext [extracellular] => H(+) [cytoplasm] + pantothenate [cytoplasm] | several | - | - | -
pFOL | H(+)ext [extracellular] + FOLext [extracellular] => H(+) [cytoplasm] + folate [cytoplasm] | several | - | - | -
pNICO | H(+)ext [extracellular] + NICOext [extracellular] => H(+) [cytoplasm] + nicotinamide [cytoplasm] | several | - | - | -
pBIOT | BIOText [extracellular] + H(+)ext [extracellular] => biotin [cytoplasm] + H(+) [cytoplasm] | several | - | - | -
pPYRO | PYROext [extracellular] + H(+)ext [extracellular] => pyrodal [cytoplasm] + H(+) [cytoplasm] | several | - | - | -
pLCTT | (S)-lactate [cytoplasm] + H(+) [cytoplasm] <=> LCTText [extracellular] + H(+)ext [extracellular] | several | - | - | -
pACET | acetate [cytoplasm] + H(+) [cytoplasm] <=> H(+)ext [extracellular] + ACEText [extracellular] | several | - | - | -
nah | Na(+)ext [extracellular] + H(+) [cytoplasm] <=> Na(+) [cytoplasm] + H(+)ext [extracellular] | several | - | - | -
pstC | H(+)ext [extracellular] + Piext [extracellular] => phosphate [cytoplasm] + H(+) [cytoplasm] | several | - | - | -
pstC | H(+)ext [extracellular] + PPiext [extracellular] => diphosphate [cytoplasm] + H(+) [cytoplasm] | several | - | - | -
ptnD | GLUCext [extracellular] + phosphoenolpyruvate [cytoplasm] => D-glucose 6-phosphate [cytoplasm] + pyruvate [cytoplasm] | several | - | - | -
ptnAB | GLUCext [extracellular] + phosphoenolpyruvate [cytoplasm] => D-glucose 6-phosphate [cytoplasm] + pyruvate [cytoplasm] | several | - | - | -
mtlA | GLUCext [extracellular] + phosphoenolpyruvate [cytoplasm] => D-glucose 6-phosphate [cytoplasm] + pyruvate [cytoplasm] | several | - | - | -
mtlF | GLUCext [extracellular] + phosphoenolpyruvate [cytoplasm] => D-glucose 6-phosphate [cytoplasm] + pyruvate [cytoplasm] | several | - | - | -
fruA | FRUText [extracellular] + phosphoenolpyruvate [cytoplasm] => pyruvate [cytoplasm] + D-fructose 1-phosphate [cytoplasm] | several | - | - | -
ptnC | MANNext [extracellular] + phosphoenolpyruvate [cytoplasm] => D-mannose 6-phosphate [cytoplasm] + pyruvate [cytoplasm] | several | - | - | -
ptnD | MANNext [extracellular] + phosphoenolpyruvate [cytoplasm] => D-mannose 6-phosphate [cytoplasm] + pyruvate [cytoplasm] | several | - | - | -
ptnAB | MANNext [extracellular] + phosphoenolpyruvate [cytoplasm] => D-mannose 6-phosphate [cytoplasm] + pyruvate [cytoplasm] | several | - | - | -
yleD | SUCRext [extracellular] + phosphoenolpyruvate [cytoplasm] => sucrose 6-phosphate [cytoplasm] + pyruvate [cytoplasm] | several | - | - | -
yleD | TRHLext [extracellular] + phosphoenolpyruvate [cytoplasm] => pyruvate [cytoplasm] + trehalose 6-phosphate [cytoplasm] | several | - | - | -
ptbA | SALCext [extracellular] + phosphoenolpyruvate [cytoplasm] => salicin 6-phosphate [cytoplasm] + pyruvate [cytoplasm] | several | - | - | -
ptbA | ARBText [extracellular] + phosphoenolpyruvate [cytoplasm] => arbutin 6-phosphate [cytoplasm] + pyruvate [cytoplasm] | several | - | - | -
mtlA | MNTLext [extracellular] + phosphoenolpyruvate [cytoplasm] => D-mannitol 1-phosphate [cytoplasm] + pyruvate [cytoplasm] | several | - | - | -
mtlF | MNTLext [extracellular] + phosphoenolpyruvate [cytoplasm] => D-mannitol 1-phosphate [cytoplasm] + pyruvate [cytoplasm] | several | - | - | -
ptnC | GLUMext [extracellular] + phosphoenolpyruvate [cytoplasm] => D-glucosamine 6-phosphate [cytoplasm] + pyruvate [cytoplasm] | several | - | - | -
ptnD | GLUMext [extracellular] + phosphoenolpyruvate [cytoplasm] => D-glucosamine 6-phosphate [cytoplasm] + pyruvate [cytoplasm] | several | - | - | -
ptnAB | GLUMext [extracellular] + phosphoenolpyruvate [cytoplasm] => D-glucosamine 6-phosphate [cytoplasm] + pyruvate [cytoplasm] | several | - | - | -
ptnC | FRUText [extracellular] + phosphoenolpyruvate [cytoplasm] => pyruvate [cytoplasm] + D-fructose 1-phosphate [cytoplasm] | several | - | - | -
ptnD | FRUText [extracellular] + phosphoenolpyruvate [cytoplasm] => pyruvate [cytoplasm] + D-fructose 1-phosphate [cytoplasm] | several | - | - | -
ptnAB | FRUText [extracellular] + phosphoenolpyruvate [cytoplasm] => pyruvate [cytoplasm] + D-fructose 1-phosphate [cytoplasm] | several | - | - | -
celB | CELBext [extracellular] + phosphoenolpyruvate [cytoplasm] => cellobiose 6-phoshate [cytoplasm] + pyruvate [cytoplasm] | several | - | - | -
ptcB | CELBext [extracellular] + phosphoenolpyruvate [cytoplasm] => cellobiose 6-phoshate [cytoplasm] + pyruvate [cytoplasm] | several | - | - | -
ptcA | CELBext [extracellular] + phosphoenolpyruvate [cytoplasm] => cellobiose 6-phoshate [cytoplasm] + pyruvate [cytoplasm] | several | - | - | -
ptcC | CELBext [extracellular] + phosphoenolpyruvate [cytoplasm] => cellobiose 6-phoshate [cytoplasm] + pyruvate [cytoplasm] | several | - | - | -
ptLACT | LACText [extracellular] + phosphoenolpyruvate [cytoplasm] => pyruvate [cytoplasm] + lactose 6-phosphate [cytoplasm] | several | - | - | -
ptGALC | GALCext [extracellular] + phosphoenolpyruvate [cytoplasm] => D-galactose 6-phosphate [cytoplasm] + pyruvate [cytoplasm] | several | - | - | -
ptMALT | MALText [extracellular] + phosphoenolpyruvate [cytoplasm] => maltose 6-phosphate [cytoplasm] + pyruvate [cytoplasm] | several | - | - | -
ptnD | GLUMext [extracellular] + phosphoenolpyruvate [cytoplasm] => D-glucosamine 6-phosphate [cytoplasm] + pyruvate [cytoplasm] | several | - | - | -
ptnAB | GLUMext [extracellular] + phosphoenolpyruvate [cytoplasm] => D-glucosamine 6-phosphate [cytoplasm] + pyruvate [cytoplasm] | several | - | - | -
ptnC | GLUMext [extracellular] + phosphoenolpyruvate [cytoplasm] => D-glucosamine 6-phosphate [cytoplasm] + pyruvate [cytoplasm] | several | - | - | -
arcD1 | L-ornithine [cytoplasm] + ARGext [extracellular] => L-arginine [cytoplasm] + ORNext [extracellular] | several | - | - | -
arcD2 | L-ornithine [cytoplasm] + ARGext [extracellular] => L-arginine [cytoplasm] + ORNext [extracellular] | several | - | - | -
busAB | ATP [cytoplasm] + BEText [extracellular] => phosphate [cytoplasm] + ADP [cytoplasm] + betaine [cytoplasm] | several | - | - | -
choS | ATP [cytoplasm] + CHOext [extracellular] => phosphate [cytoplasm] + ADP [cytoplasm] + choline [cytoplasm] | several | - | - | -
gadC | GLUext [extracellular] + 4-aminobutanoate [cytoplasm] => GABAext [extracellular] + L-glutamate [cytoplasm] | several | - | - | -
gltP | ATP [cytoplasm] + GLUext [extracellular] => phosphate [cytoplasm] + ADP [cytoplasm] + L-glutamate [cytoplasm] | several | - | - | -
gltS | ATP [cytoplasm] + GLUext [extracellular] => phosphate [cytoplasm] + ADP [cytoplasm] + L-glutamate [cytoplasm] | several | - | - | -
gltS | ATP [cytoplasm] + ARGext [extracellular] => phosphate [cytoplasm] + ADP [cytoplasm] + L-arginine [cytoplasm] | several | - | - | -
pPRO | L-proline [cytoplasm] <=> PROext [extracellular] | several | - | - | -
dtpP | ATP [cytoplasm] + DPEPext [extracellular] => dipeptide [cytoplasm] + phosphate [cytoplasm] + ADP [cytoplasm] | several | - | - | -
dtpP | ATP [cytoplasm] + TPEPext [extracellular] => phosphate [cytoplasm] + ADP [cytoplasm] + tripeptide [cytoplasm] | several | - | - | -
Opp | ATP [cytoplasm] + OPEPext [extracellular] => oligopeptide [cytoplasm] + phosphate [cytoplasm] + ADP [cytoplasm] | several | - | - | -
potC | ATP [cytoplasm] + SPRMext [extracellular] => phosphate [cytoplasm] + ADP [cytoplasm] + spermidine [cytoplasm] | several | - | - | -
potB | ATP [cytoplasm] + SPRMext [extracellular] => phosphate [cytoplasm] + ADP [cytoplasm] + spermidine [cytoplasm] | several | - | - | -
potC | ATP [cytoplasm] + PUTRext [extracellular] => putrescine [cytoplasm] + phosphate [cytoplasm] + ADP [cytoplasm] | several | - | - | -
potB | ATP [cytoplasm] + PUTRext [extracellular] => putrescine [cytoplasm] + phosphate [cytoplasm] + ADP [cytoplasm] | several | - | - | -
pC140 | C140ext [extracellular] => myristate [cytoplasm] | several | - | - | -
pC160 | C160ext [extracellular] => palmitate [cytoplasm] | several | - | - | -
pC180 | C180ext [extracellular] => stearate [cytoplasm] | several | - | - | -
glpF1 | GLYCext [extracellular] <=> glycerol [cytoplasm] | several | - | - | -
glpF2 | GLYCext [extracellular] <=> glycerol [cytoplasm] | several | - | - | -
glpT | GLYC-3-Pext [extracellular] <=> glycerol 3-phosphate [cytoplasm] | several | - | - | -
pFORM | formate [cytoplasm] <=> FORMext [extracellular] | several | - | - | -
pAALD | acetaldehyde [cytoplasm] <=> AALDext [extracellular] | several | - | - | -
pETOH | ethanol [cytoplasm] <=> ETOHext [extracellular] | several | - | - | -
pBDOH | (R,R)-butane-2,3-diol [cytoplasm] <=> BDOHext [extracellular] | several | - | - | -
pDTYL | diacetyl [cytoplasm] <=> DTYLext [extracellular] | several | - | - | -
pACTN | 2-acetoin [cytoplasm] <=> ACTNext [extracellular] | several | - | - | -
pALCTT | 2-acetolactate [cytoplasm] <=> ALCTText [extracellular] | several | - | - | -
pGABA | 4-aminobutanoate [cytoplasm] => GABAext [extracellular] | several | - | - | -
pMTTL | methanethiol [cytoplasm] => MTTLext [extracellular] | several | - | - | -
pMTAL | methional [cytoplasm] => MTALext [extracellular] | several | - | - | -
p3MOB | 3-methyl-2-oxobutanoate [cytoplasm] => 3MOBext [extracellular] | several | - | - | -
p3MOP | 3-methyl-2-oxopentanoate [cytoplasm] => 3MOPext [extracellular] | several | - | - | -
p4MOP | 4-methyl-2-oxopentanoate [cytoplasm] => 4MOPext [extracellular] | several | - | - | -
pHPL | 4-hydroxyphenyllactate [cytoplasm] => HPLext [extracellular] | several | - | - | -
pHPA | 4-hydroxyphenylacetate [cytoplasm] => HPAext [extracellular] | several | - | - | -
pPLCT | phenyllactate [cytoplasm] => PLCText [extracellular] | several | - | - | -
pPACT | phenylacetate [cytoplasm] => PACText [extracellular] | several | - | - | -
pI3A | indol-3-acetate [cytoplasm] => I3Aext [extracellular] | several | - | - | -
pI3L | indol-3-lactate [cytoplasm] => I3Lext [extracellular] | several | - | - | -
pI3CA | indol-3-carboxaldehyde [cytoplasm] => I3CAext [extracellular] | several | - | - | -
yafB | SLFext [extracellular] => sulfate [cytoplasm] | several | - | - | -
amtB | NH(3)ext [extracellular] <=> NH3 [cytoplasm] | several | - | - | -
pCO2 | CO2 [cytoplasm] <=> CO(2)ext [extracellular] | several | - | - | -
pO2 | O(2)ext [extracellular] <=> O2 [cytoplasm] | several | - | - | -
glnP | ATP [cytoplasm] + GLNext [extracellular] => phosphate [cytoplasm] + ADP [cytoplasm] + L-glutamine [cytoplasm] | several | - | - | -
pGLN | L-glutamine [cytoplasm] => GLNext [extracellular] | several | - | - | -

Subsystem: Transport